One subsystem of AGORA2 Staphylococcus aureus subsp aureus 06BA18369, a genome-scale metabolic model of Staphylococcus aureus subsp aureus 06BA18369, version 2.01: 6 reactions and 5 genes.

1. Dimethylallyltranstransferase, EC 2.5.1.1
   Dimethylallyl diphosphate + Isopentenyl diphosphate → Geranyl diphosphate + Diphosphate  (cytosol)
   Genes: unknown gene and B318_RS0108255 and unknown genes
   Rhea 22411; KEGG R01658; MetaNetX MNXR97512

2. Geranyltranstransferase, EC 2.5.1.10
   Geranyl diphosphate + Isopentenyl diphosphate → Farnesyl diphosphate + Diphosphate  (cytosol)
   Genes: unknown genes and B318_RS0108255 and unknown gene
   Rhea 19364; KEGG R02003; MetaNetX MNXR99634

3. farnesyl-diphosphate:farnesyl-diphosphate farnesyltransferase (4,4-diapophytoene forming)
   2 Farnesyl diphosphate → Dehydrosqualene + 2 Diphosphate  (cytosol)
   Genes: B318_RS0113925
   MetaNetX MNXR67183

4. Farnesyltranstransferase, EC 2.5.1.29
   Farnesyl diphosphate + Isopentenyl diphosphate → 2-trans,6-trans,10-trans-geranylgeranyl diphosphate(3-) + Diphosphate  (cytosol)
   Genes: B318_RS0107950 or B318_RS0107960
   MetaNetX MNXR55435

5. Farnesyltranstransferase (Trans, Trans, Cis-Geranylgeranyl Diphosphate-Generating), EC 2.5.1.-
   Farnesyl diphosphate + Isopentenyl diphosphate → Diphosphate + trans,trans,cis-Geranylgeranyl diphosphate  (cytosol)
   Genes: B318_RS0106805
   MetaNetX MNXR99666

6. (R)-Mevalonate:NADP+ Oxidoreductase (Coa Acylating), EC 1.1.1.34
   CoA + (R)-mevalonate + 2 NADP+ ⇌ 2 H+ + Hydroxymethylglutaryl-CoA + 2 NADPH  (cytosol)
   MetaNetX MNXR2981

Genes: B318_RS0108255, B318_RS0113925, B318_RS0107950, B318_RS0107960, B318_RS0106805

Subsystem: Cholesterol metabolism